161_or_mb1_mdr_rdr_dp_mb2_lib_bz_fix (JorgeAEP/JorgeEspejel_MasterThesis): Nucleotide Salvage Pathway
Organism: an organism or community that the file does not name
123 reactions and 107 genes.
The model file names no subsystems; reactions are grouped by the subsystem or pathway that their identifiers have in BiGG, VMH, KEGG or MetaCyc, so a group may be only a fragment of its pathway.

1. 2',3'-cyclic-nucleotide phosphodiesterase (UMP) (periplasm), EC 3.1.4.16
   2',3'-Cyclic UMP + H2O -> 3 UMP + H+  (periplasm)
   Genes: JKJGDJ_05481

2. 3'-nucleotidase (UMP) (periplasm), EC 3.1.3.6
   3 UMP + H2O -> Phosphate + Uridine  (periplasm)
   Genes: JKJGDJ_05481

3. 2',3'-cyclic-nucleotide phosphodiesterase (CMP) (periplasm), EC 3.1.4.16
   2',3'-Cyclic CMP + H2O -> 3 CMP + H+  (periplasm)
   Genes: JKJGDJ_05481

4. 3'-nucleotidase (CMP) (periplasm), EC 3.1.3.6
   3 CMP + H2O -> Cytidine + Phosphate  (periplasm)
   Genes: JKJGDJ_00581 or JKJGDJ_05481

5. 2',3'-cyclic-nucleotide phosphodiesterase (AMP) (periplasm), EC 3.1.4.16
   2',3'-Cyclic AMP + H2O -> 3 AMP + H+  (periplasm)
   Genes: JKJGDJ_05481

6. 3'-nucleotidase (AMP) (periplasm), EC 3.1.3.6
   3 AMP + H2O -> Adenosine + Phosphate  (periplasm)
   Genes: JKJGDJ_00581 or JKJGDJ_05481

7. 2',3'-cyclic-nucleotide phosphodiesterase (GMP) (periplasm), EC 3.1.4.16
   2',3'-Cyclic GMP + H2O -> Guanosine 3 phosphate + H+  (periplasm)
   Genes: JKJGDJ_05481

8. 3'-nucleotidase (GMP) (periplasm), EC 3.1.3.6
   Guanosine 3 phosphate + H2O -> Guanosine + Phosphate  (periplasm)
   Genes: JKJGDJ_05481

9. Adenylate kinase, EC 2.7.4.3
   AMP + ATP <-> 2 ADP  (cytosol)
   Genes: JKJGDJ_01648

10. Adentylate kinase (GTP), EC 2.7.4.10, 2.7.4.4
   AMP + GTP <-> ADP + GDP  (cytosol)
   Genes: JKJGDJ_01648

11. Adenylate cyclase, EC 4.6.1.1
   ATP -> CAMP + Diphosphate  (cytosol)
   Genes: JKJGDJ_00077 or JKJGDJ_00201 or JKJGDJ_00226 or JKJGDJ_03425 or JKJGDJ_05003

12. 3',5'-cyclic-nucleotide phosphodiesterase, EC 3.1.4.17, 3.1.4.53
   CAMP + H2O -> AMP + H+  (cytosol)
   Genes: JKJGDJ_00039 or JKJGDJ_03426 or JKJGDJ_04675

13. ADPribose diphosphatase, EC 3.6.1.13
   ADPribose + H2O -> AMP + 2 H+ + Alpha-D-Ribose 5-phosphate  (cytosol)
   Genes: JKJGDJ_00908 or JKJGDJ_01857

14. Ap4A synthetase, EC 2.7.7
   2 ATP + H+ -> P1,P4-Bis(5'-adenosyl) tetraphosphate + Diphosphate  (cytosol)
   Genes: JKJGDJ_01741 or JKJGDJ_02334

15. Ap4A hydrolase, EC 3.6.1.41
   P1,P4-Bis(5'-adenosyl) tetraphosphate + H2O -> 2 ADP + 2 H+  (cytosol)
   Genes: JKJGDJ_01984

16. ATP amine hydrolysis (spontaneous), EC 3.5.4.17, 3.5.4.18
   ATP + H2O + H+ -> ITP + Ammonium  (cytosol)
   Genes: none (spontaneous)

17. Adentylate kinase (ITP)
   AMP + ITP <-> ADP + IDP  (cytosol)
   Genes: JKJGDJ_01648

18. Nucleoside-triphosphatase (ITP), EC 3.6.1.5
   H2O + ITP -> H+ + IDP + Phosphate  (cytosol)
   Genes: JKJGDJ_05323

19. Nucleoside triphosphate pyrophosphorylase (itp), EC 3.6.1.-, 3.6.1.8, 3.6.1.9
   H2O + ITP -> H+ + IMP + Diphosphate  (cytosol)
   Genes: JKJGDJ_05058

20. 5'-nucleotidase (IMP), EC 3.1.3.5, 3.1.3.99
   H2O + IMP -> Inosine + Phosphate  (cytosol)
   Genes: JKJGDJ_00581 or JKJGDJ_01304

21. Inosine hydrolase, EC 3.2.2.1, 3.2.2.2, 3.2.2.8
   H2O + Inosine -> Hypoxanthine + D-Ribose  (cytosol)
   Genes: JKJGDJ_01022

22. Hypoxanthine dehydrogenase, EC 1.17.1.4
   H2O + Hypoxanthine + NAD+ -> H+ + NADH + Xanthine  (cytosol)
   Genes: JKJGDJ_00473 or JKJGDJ_00751 or JKJGDJ_01559 or JKJGDJ_02172 or JKJGDJ_02174 or JKJGDJ_03004 or (JKJGDJ_00471 and JKJGDJ_00472) or (JKJGDJ_00472 and JKJGDJ_02172) or (JKJGDJ_04613 and JKJGDJ_04614)

23. Purine-nucleoside phosphorylase (Xanthosine), EC 2.4.2.-, 2.4.2.1
   Phosphate + Xanthosine <-> Alpha-D-Ribose 1-phosphate + Xanthine  (cytosol)
   Genes: JKJGDJ_01252

24. Purine-nucleoside phosphorylase (Adenosine), EC 2.4.2.1
   Adenosine + Phosphate <-> Adenine + Alpha-D-Ribose 1-phosphate  (cytosol)
   Genes: JKJGDJ_01252

25. Adenine deaminase, EC 3.5.4.2
   Adenine + H2O + H+ -> Hypoxanthine + Ammonium  (cytosol)
   Genes: JKJGDJ_01245

26. Hypoxanthine phosphoribosyltransferase (Hypoxanthine), EC 2.4.2.8
   Hypoxanthine + 5-Phospho-alpha-D-ribose 1-diphosphate -> IMP + Diphosphate  (cytosol)
   Genes: JKJGDJ_04942

27. Purine-nucleoside phosphorylase (Inosine), EC 2.4.2.1, 2.4.2.15
   Inosine + Phosphate <-> Hypoxanthine + Alpha-D-Ribose 1-phosphate  (cytosol)
   Genes: JKJGDJ_01252

28. Purine-nucleoside phosphorylase (Guanosine), EC 2.4.2.1, 2.4.2.15
   Guanosine + Phosphate <-> Guanine + Alpha-D-Ribose 1-phosphate  (cytosol)
   Genes: JKJGDJ_01252

29. Guanine deaminase, EC 3.5.4.3
   Guanine + H2O + H+ -> Ammonium + Xanthine  (cytosol)
   Genes: JKJGDJ_04616

30. Xanthine dehydrogenase, EC 1.17.1.4
   H2O + NAD+ + Xanthine -> H+ + NADH + Urate  (cytosol)
   Genes: JKJGDJ_00751 or JKJGDJ_01559 or JKJGDJ_02172 or JKJGDJ_03004 or JKJGDJ_03535 or (JKJGDJ_00471 and JKJGDJ_00472) or (JKJGDJ_00472 and JKJGDJ_02172) or (JKJGDJ_04613 and JKJGDJ_04614)

31. Xanthine phosphoribosyltransferase, EC 2.4.2.22, 2.4.2.8
   5-Phospho-alpha-D-ribose 1-diphosphate + Xanthine -> Diphosphate + Xanthosine 5'-phosphate  (cytosol)
   Genes: JKJGDJ_04942 or JKJGDJ_05214

32. 5'-nucleotidase (XMP), EC 3.1.3.5
   H2O + Xanthosine 5'-phosphate -> Phosphate + Xanthosine  (cytosol)
   Genes: JKJGDJ_00581 or JKJGDJ_01304 or JKJGDJ_05481

33. Xanthosine hydrolase, EC 3.2.2.1
   H2O + Xanthosine -> D-Ribose + Xanthine  (cytosol)
   Genes: JKJGDJ_01022

34. Guanine phosphoribosyltransferase, EC 2.4.2.22, 2.4.2.7, 2.4.2.8
   Guanine + 5-Phospho-alpha-D-ribose 1-diphosphate -> GMP + Diphosphate  (cytosol)
   Genes: JKJGDJ_04942

35. Guanylate kinase (GMP:ATP), EC 2.7.4.8
   ATP + GMP <-> ADP + GDP  (cytosol)
   Genes: JKJGDJ_05023

36. 5'-nucleotidase (GMP), EC 3.1.3.5
   GMP + H2O -> Guanosine + Phosphate  (cytosol)
   Genes: JKJGDJ_00581 or JKJGDJ_01304 or JKJGDJ_05481

37. Purine-nucleoside phosphorylase (Deoxyguanosine), EC 2.4.2.1, 2.4.2.4
   Deoxyguanosine + Phosphate <-> 2-Deoxy-D-ribose 1-phosphate + Guanine  (cytosol)
   Genes: JKJGDJ_01252

38. Deoxyuridine phosphorylase, EC 2.4.2.1, 2.4.2.2, 2.4.2.3, 2.4.2.4
   Deoxyuridine + Phosphate <-> 2-Deoxy-D-ribose 1-phosphate + Uracil  (cytosol)
   Genes: JKJGDJ_01250 or JKJGDJ_01252

39. Purine-nucleoside phosphorylase (Deoxyadenosine), EC 2.4.2.1
   Deoxyadenosine + Phosphate <-> 2-Deoxy-D-ribose 1-phosphate + Adenine  (cytosol)
   Genes: JKJGDJ_01252

40. Thymidine phosphorylase, EC 2.4.2.2, 2.4.2.4
   Phosphate + Thymidine <-> 2-Deoxy-D-ribose 1-phosphate + Thymine  (cytosol)
   Genes: JKJGDJ_01250

41. Adenine phosphoribosyltransferase, EC 2.4.2.7, 2.4.2.8
   Adenine + 5-Phospho-alpha-D-ribose 1-diphosphate -> AMP + Diphosphate  (cytosol)
   Genes: JKJGDJ_03316

42. Uracil phosphoribosyltransferase, EC 2.4.2.9
   5-Phospho-alpha-D-ribose 1-diphosphate + Uracil -> Diphosphate + UMP  (cytosol)
   Genes: JKJGDJ_02387 or JKJGDJ_05205 or JKJGDJ_05224

43. 5'-nucleotidase (UMP), EC 3.1.3.5
   H2O + UMP -> Phosphate + Uridine  (cytosol)
   Genes: JKJGDJ_00581 or JKJGDJ_01304 or JKJGDJ_05481

44. UMP kinase, EC 2.7.4.14, 2.7.4.22, 2.7.4.4
   ATP + UMP <-> ADP + UDP  (cytosol)
   Genes: JKJGDJ_04951

45. Cytosine deaminase, EC 3.5.4.1
   Cytosine + H2O + H+ -> Ammonium + Uracil  (cytosol)
   Genes: JKJGDJ_01662

46. Diguanylate cyclase
   2 GTP -> 2 Diphosphate + Cyclic diguanosine monophosphate  (cytosol)
   Genes: JKJGDJ_01282 or JKJGDJ_01581 or JKJGDJ_01692 or JKJGDJ_02169 or JKJGDJ_03091 or JKJGDJ_03092 or JKJGDJ_03195 or JKJGDJ_03244 or JKJGDJ_03445 or JKJGDJ_03810 or JKJGDJ_03862 or JKJGDJ_04000 or JKJGDJ_04449 or JKJGDJ_04746 or JKJGDJ_05066

47. GTP amine hydrolysis (spontaneous)
   GTP + H2O + H+ -> Ammonium + XTP  (cytosol)
   Genes: none (spontaneous)

48. Nucleoside triphosphate pyrophosphorylase (xtp), EC 3.6.1.-, 3.6.1.66
   H2O + XTP -> H+ + Diphosphate + Xanthosine 5'-phosphate  (cytosol)
   Genes: JKJGDJ_05058

49. Guanylate cyclase, EC 4.6.1.1, 4.6.1.2
   GTP -> 3',5'-Cyclic GMP + Diphosphate  (cytosol)
   Genes: JKJGDJ_00201 or JKJGDJ_01712 or JKJGDJ_01860 or JKJGDJ_03074 or JKJGDJ_03425 or JKJGDJ_03863 or JKJGDJ_04745

50. 3',5'-cyclic-nucleotide phosphodiesterase, EC 3.1.4.17, 3.1.4.35
   3',5'-Cyclic GMP + H2O -> GMP + H+  (cytosol)
   Genes: JKJGDJ_00039 or JKJGDJ_02554 or JKJGDJ_02566 or JKJGDJ_04449

51. Linear diguanylate phosphodiesterase
   5-Phosphoguanylyl(3->5)guanosine + H2O -> 2 GMP + H+  (cytosol)

52. Nucleoside diphosphatase  GDP, EC 3.6.1.42, 3.6.1.5, 3.6.1.6
   GDP + H2O -> GMP + H+ + Phosphate  (cytosol)
   Genes: JKJGDJ_03467

53. Nucleoside-diphosphate kinase (ATP:GDP), EC 2.7.4.6
   ATP + GDP <-> ADP + GTP  (cytosol)
   Genes: JKJGDJ_01648 or JKJGDJ_04926

54. Nucleoside-diphosphate kinase (ATP:UDP), EC 2.7.4.6
   ATP + UDP <-> ADP + UTP  (cytosol)
   Genes: JKJGDJ_01648 or JKJGDJ_04926

55. Nucleoside triphosphate pyrophosphorylase (utp), EC 3.6.1.8, 3.6.1.9
   H2O + UTP -> H+ + Diphosphate + UMP  (cytosol)
   Genes: JKJGDJ_01777

56. Ribonucleoside triphosphate reductase  UTP, EC 1.17.4.2
   Reduced thioredoxin + UTP -> DUTP + H2O + Oxidized thioredoxin  (cytosol)
   Genes: JKJGDJ_03550

57. DUTP diphosphatase, EC 3.6.1.-, 3.6.1.23, 3.6.1.9
   DUTP + H2O -> DUMP + H+ + Diphosphate  (cytosol)
   Genes: JKJGDJ_01247

58. 5'-nucleotidase (dUMP), EC 3.1.3.5, 3.1.3.89
   DUMP + H2O -> Deoxyuridine + Phosphate  (cytosol)
   Genes: JKJGDJ_00581 or JKJGDJ_05481

59. Deoxyuridine kinase (ATP:Deoxyuridine), EC 2.7.1.145, 2.7.1.21
   ATP + Deoxyuridine -> ADP + DUMP + H+  (cytosol)
   Genes: JKJGDJ_02713

60. Thymidylate synthase, EC 2.1.1.45
   DUMP + 5,10-Methylenetetrahydrofolate -> 7,8-Dihydrofolate + DTMP  (cytosol)
   Genes: JKJGDJ_00691

61. DTMP kinase, EC 2.7.4.12, 2.7.4.13, 2.7.4.9
   ATP + DTMP <-> ADP + DTDP  (cytosol)
   Genes: JKJGDJ_05496

62. Nucleoside-diphosphate kinase (ATP:dTDP), EC 2.7.4.6
   ATP + DTDP <-> ADP + DTTP  (cytosol)
   Genes: JKJGDJ_01648 or JKJGDJ_04926

63. Nucleoside triphosphate pyrophosphorylase (dttp), EC 3.6.1.19, 3.6.1.9
   DTTP + H2O -> DTMP + H+ + Diphosphate  (cytosol)
   Genes: JKJGDJ_01777 or JKJGDJ_03235

64. 5'-nucleotidase (dTMP), EC 3.1.3.35, 3.1.3.5, 3.1.3.89
   DTMP + H2O -> Phosphate + Thymidine  (cytosol)
   Genes: JKJGDJ_00581 or JKJGDJ_01304 or JKJGDJ_05481

65. Thymidine kinase (ATP:thymidine), EC 2.7.1.145, 2.7.1.21
   ATP + Thymidine -> ADP + DTMP + H+  (cytosol)
   Genes: JKJGDJ_02713

66. RE2954
   DTDP + H+ + Phosphoenolpyruvate -> DTTP + Pyruvate  (cytosol)
   Genes: JKJGDJ_02684

67. Uridylate kinase (dUMP), EC 2.7.4.13, 2.7.4.4, 2.7.4.9
   ATP + DUMP <-> ADP + DUDP  (cytosol)
   Genes: JKJGDJ_04714 or JKJGDJ_04951 or JKJGDJ_05496

68. Nucleoside-diphosphate kinase (ATP:dUDP), EC 2.7.4.6
   ATP + DUDP <-> ADP + DUTP  (cytosol)
   Genes: JKJGDJ_01648 or JKJGDJ_04926

69. Nicotinate-nucleotide adenylyltransferase, EC 2.7.7.1, 2.7.7.18
   ATP + H+ + Nicotinate D-ribonucleotide <-> Deamino-NAD+ + Diphosphate  (cytosol)
   Genes: JKJGDJ_01780 or JKJGDJ_04256

70. 5'-nucleotidase (XMP), EC 3.1.3.5
   H2O + Xanthosine 5'-phosphate -> Phosphate + Xanthosine  (periplasm)
   Genes: JKJGDJ_01304

71. 5'-nucleotidase (IMP), EC 3.1.3.5, 3.1.3.99
   H2O + IMP -> Inosine + Phosphate  (periplasm)
   Genes: JKJGDJ_01304

72. 5'-nucleotidase (dIMP) (periplasm)
   DIMP C10H12N4O7P + H2O -> Deoxyinosine + Phosphate  (periplasm)
   Genes: JKJGDJ_01304

73. 5'-nucleotidase (dUMP), EC 3.1.3.5, 3.1.3.89
   DUMP + H2O -> Deoxyuridine + Phosphate  (periplasm)
   Genes: JKJGDJ_01304

74. 5'-nucleotidase (UMP), EC 3.1.3.5
   H2O + UMP -> Phosphate + Uridine  (periplasm)
   Genes: JKJGDJ_01304

75. 5'-nucleotidase (dCMP), EC 3.1.3.5, 3.1.3.89
   DCMP + H2O -> Deoxycytidine + Phosphate  (periplasm)
   Genes: JKJGDJ_01304

76. 5'-nucleotidase (CMP), EC 3.1.3.5, 3.1.3.91
   CMP + H2O -> Cytidine + Phosphate  (cytosol)
   Genes: JKJGDJ_00581 or JKJGDJ_01304 or JKJGDJ_05481

77. Cytidine deaminase, EC 3.5.4.5
   Cytidine + H2O + H+ -> Ammonium + Uridine  (cytosol)
   Genes: JKJGDJ_01253

78. 5'-nucleotidase (CMP), EC 3.1.3.5, 3.1.3.91
   CMP + H2O -> Cytidine + Phosphate  (periplasm)
   Genes: JKJGDJ_01304

79. 5'-nucleotidase (dTMP), EC 3.1.3.35, 3.1.3.5, 3.1.3.89
   DTMP + H2O -> Phosphate + Thymidine  (periplasm)
   Genes: JKJGDJ_01304

80. 5'-nucleotidase (dAMP), EC 3.1.3.5, 3.1.3.89
   DAMP + H2O -> Deoxyadenosine + Phosphate  (periplasm)
   Genes: JKJGDJ_01304

81. 5'-nucleotidase (AMP), EC 3.1.3.5
   AMP + H2O -> Adenosine + Phosphate  (cytosol)
   Genes: JKJGDJ_00581 or JKJGDJ_01304 or JKJGDJ_02530 or JKJGDJ_05481

82. Adenosine deaminase, EC 3.5.4.4
   Adenosine + H2O + H+ -> Inosine + Ammonium  (cytosol)
   Genes: JKJGDJ_01422

83. Adenosine kinase, EC 2.7.1.20, 2.7.1.74
   Adenosine + ATP -> ADP + AMP + H+  (cytosol)
   Genes: JKJGDJ_01648

84. 5'-nucleotidase (AMP), EC 3.1.3.5
   AMP + H2O -> Adenosine + Phosphate  (periplasm)
   Genes: JKJGDJ_01304

85. 5'-nucleotidase (dGMP), EC 3.1.3.5, 3.1.3.89
   DGMP + H2O -> Deoxyguanosine + Phosphate  (periplasm)
   Genes: JKJGDJ_01304

86. 5'-nucleotidase (GMP), EC 3.1.3.5
   GMP + H2O -> Guanosine + Phosphate  (periplasm)
   Genes: JKJGDJ_01304

87. Nucleoside-triphosphatase (GTP), EC 3.6.1.15, 3.6.1.5, 3.6.5.1, 3.6.5.2, 3.6.5.3, 3.6.5.4, 3.6.5.5, 3.6.5.6
   GTP + H2O -> GDP + H+ + Phosphate  (cytosol)
   Genes: JKJGDJ_01216 or JKJGDJ_01760 or JKJGDJ_02632 or JKJGDJ_03520 or JKJGDJ_04936 or JKJGDJ_05323 or (JKJGDJ_01216 and JKJGDJ_02751 and JKJGDJ_03791 and JKJGDJ_04198)

88. Nucleoside triphosphate pyrophosphorylase (gtp), EC 3.6.1.-, 3.6.1.8, 3.6.1.9
   GTP + H2O -> GMP + H+ + Diphosphate  (cytosol)
   Genes: JKJGDJ_02053

89. Nucleoside triphosphate pyrophosphorylase (atp), EC 3.6.1.8, 3.6.1.9
   ATP + H2O -> AMP + H+ + Diphosphate  (cytosol)
   Genes: JKJGDJ_05447

90. Nucleoside triphosphate tripolyhydrolase
   GTP + H2O -> Guanosine + Inorganic triphosphate  (cytosol)
   Genes: JKJGDJ_02922

91. Pyruvate kinase(2), EC 2.7.1.40
   H+ + Phosphoenolpyruvate + UDP -> Pyruvate + UTP  (cytosol)
   Genes: JKJGDJ_02684

92. Pyruvate kinase(3), EC 2.7.1.40
   GDP + H+ + Phosphoenolpyruvate -> GTP + Pyruvate  (cytosol)
   Genes: JKJGDJ_02684

93. Ribonucleoside-diphosphate reductase (ADP), EC 1.17.4.1
   ADP + Reduced thioredoxin -> DADP + H2O + Oxidized thioredoxin  (cytosol)
   Genes: JKJGDJ_01946 or JKJGDJ_02261 or JKJGDJ_03550 or JKJGDJ_04099 or JKJGDJ_05534 or (JKJGDJ_02433 and JKJGDJ_02434) or (JKJGDJ_01946 and JKJGDJ_02433 and JKJGDJ_02434) or (JKJGDJ_02433 and JKJGDJ_02434 and JKJGDJ_03825) or (JKJGDJ_02433 and JKJGDJ_02434 and JKJGDJ_05534)

94. Deoxyadenylate kinase, EC 2.7.4.11, 2.7.4.13, 2.7.4.3
   ATP + DAMP <-> ADP + DADP  (cytosol)
   Genes: JKJGDJ_01648

95. Nucleoside-diphosphate kinase (ATP:dADP), EC 2.7.4.6
   ATP + DADP <-> ADP + DATP  (cytosol)
   Genes: JKJGDJ_01648 or JKJGDJ_04926

96. DATP amine hydrolysis (spontaneous)
   DATP + H2O + H+ -> DITP(4-) + Ammonium  (cytosol)
   Genes: none (spontaneous)

97. Nucleoside triphosphate pyrophosphorylase (ditp), EC 3.6.1.-, 3.6.1.66
   DITP(4-) + H2O -> DIMP C10H12N4O7P + H+ + Diphosphate  (cytosol)
   Genes: JKJGDJ_05058

98. 5'-nucleotidase (dIMP)
   DIMP C10H12N4O7P + H2O -> Deoxyinosine + Phosphate  (cytosol)
   Genes: JKJGDJ_00581

99. Nucleoside triphosphate pyrophosphorylase (datp), EC 3.6.1.19, 3.6.1.9
   DATP + H2O -> DAMP + H+ + Diphosphate  (cytosol)
   Genes: JKJGDJ_03235 or JKJGDJ_04528

100. 5'-nucleotidase (dAMP), EC 3.1.3.5, 3.1.3.89
   DAMP + H2O -> Deoxyadenosine + Phosphate  (cytosol)
   Genes: JKJGDJ_00581 or JKJGDJ_01304 or JKJGDJ_05481

101. Ribonucleoside-diphosphate reductase (ADP) (glutaredoxin)
   ADP + Glutaredoxin (reduced) -> DADP + Glutaredoxin (oxidized) + H2O  (cytosol)
   Genes: JKJGDJ_02377 or JKJGDJ_02456 or JKJGDJ_03975

102. Ribonucleoside-diphosphate reductase (GDP), EC 1.17.4.1
   GDP + Reduced thioredoxin -> DGDP + H2O + Oxidized thioredoxin  (cytosol)
   Genes: JKJGDJ_01946 or JKJGDJ_02261 or JKJGDJ_03550 or JKJGDJ_04099 or JKJGDJ_05534 or (JKJGDJ_02433 and JKJGDJ_02434) or (JKJGDJ_01946 and JKJGDJ_02433 and JKJGDJ_02434) or (JKJGDJ_02433 and JKJGDJ_02434 and JKJGDJ_03825) or (JKJGDJ_02433 and JKJGDJ_02434 and JKJGDJ_05534)

103. Deoxyguanylate kinase (dGMP:ATP), EC 2.7.4.12, 2.7.4.13, 2.7.4.8
   ATP + DGMP <-> ADP + DGDP  (cytosol)
   Genes: JKJGDJ_05023

104. Nucleoside-diphosphate kinase (ATP:dGDP), EC 2.7.4.6
   ATP + DGDP <-> ADP + DGTP  (cytosol)
   Genes: JKJGDJ_01648 or JKJGDJ_04926

105. Nucleoside triphosphate pyrophosphorylase (dgtp), EC 3.6.1.-, 3.6.1.19, 3.6.1.9
   DGTP + H2O -> DGMP + H+ + Diphosphate  (cytosol)
   Genes: JKJGDJ_02053

106. 5'-nucleotidase (dGMP), EC 3.1.3.5, 3.1.3.89
   DGMP + H2O -> Deoxyguanosine + Phosphate  (cytosol)
   Genes: JKJGDJ_00581 or JKJGDJ_01304 or JKJGDJ_05481

107. Nucleoside triphosphate tripolyhydrolase, EC 3.1.5.1
   DGTP + H2O -> Deoxyguanosine + Inorganic triphosphate  (cytosol)
   Genes: JKJGDJ_02495 or JKJGDJ_02922

108. Ribonucleoside-diphosphate reductase (GDP) (glutaredoxin)
   GDP + Glutaredoxin (reduced) -> DGDP + Glutaredoxin (oxidized) + H2O  (cytosol)
   Genes: JKJGDJ_02377 or JKJGDJ_02456 or JKJGDJ_03975

109. Ribonucleoside-diphosphate reductase (UDP), EC 1.17.4.1
   Reduced thioredoxin + UDP -> DUDP + H2O + Oxidized thioredoxin  (cytosol)
   Genes: JKJGDJ_01946 or JKJGDJ_02261 or JKJGDJ_03550 or JKJGDJ_04099 or JKJGDJ_05534 or (JKJGDJ_02433 and JKJGDJ_02434) or (JKJGDJ_01946 and JKJGDJ_02433 and JKJGDJ_02434) or (JKJGDJ_02433 and JKJGDJ_02434 and JKJGDJ_03825) or (JKJGDJ_02433 and JKJGDJ_02434 and JKJGDJ_05534)

110. Ribonucleoside-diphosphate reductase (UDP) (glutaredoxin)
   Glutaredoxin (reduced) + UDP -> DUDP + Glutaredoxin (oxidized) + H2O  (cytosol)
   Genes: JKJGDJ_02377 or JKJGDJ_02456 or JKJGDJ_03975

111. Ribonucleoside triphosphate reductase  ATP, EC 1.17.4.2
   ATP + Reduced thioredoxin -> DATP + H2O + Oxidized thioredoxin  (cytosol)
   Genes: JKJGDJ_03550

112. Ribonucleoside triphosphate reductase  GTP, EC 1.17.4.2
   GTP + Reduced thioredoxin -> DGTP + H2O + Oxidized thioredoxin  (cytosol)
   Genes: JKJGDJ_03550

113. DCTP deaminase, EC 3.5.4.13
   DCTP + H2O + H+ -> DUTP + Ammonium  (cytosol)
   Genes: JKJGDJ_03132

114. Deoxycytidine deaminase, EC 3.5.4.5
   Deoxycytidine + H2O + H+ -> Deoxyuridine + Ammonium  (cytosol)
   Genes: JKJGDJ_01253 or JKJGDJ_03132

115. Nucleoside-diphosphate kinase (ATP:CDP), EC 2.7.4.6
   ATP + CDP <-> ADP + CTP  (cytosol)
   Genes: JKJGDJ_01648 or JKJGDJ_04926

116. Nucleoside-triphosphatase (CTP), EC 3.6.1.15, 3.6.1.5
   CTP + H2O -> CDP + H+ + Phosphate  (cytosol)
   Genes: JKJGDJ_05057 or JKJGDJ_05323

117. Pyruvate kinase(4), EC 2.7.1.40
   CDP + H+ + Phosphoenolpyruvate -> CTP + Pyruvate  (cytosol)
   Genes: JKJGDJ_02684

118. Ribonucleoside triphosphate reductase  CTP, EC 1.17.4.2
   CTP + Reduced thioredoxin -> DCTP + H2O + Oxidized thioredoxin  (cytosol)
   Genes: JKJGDJ_03550

119. Nucleoside-diphosphate kinase (ATP:dCDP), EC 2.7.4.6
   ATP + DCDP <-> ADP + DCTP  (cytosol)
   Genes: JKJGDJ_01648 or JKJGDJ_04926

120. Nucleoside triphosphate pyrophosphorylase (dctp), EC 3.6.1.12, 3.6.1.65, 3.6.1.9
   DCTP + H2O -> DCMP + H+ + Diphosphate  (cytosol)
   Genes: JKJGDJ_03235

121. 5'-nucleotidase (dCMP), EC 3.1.3.5, 3.1.3.89
   DCMP + H2O -> Deoxycytidine + Phosphate  (cytosol)
   Genes: JKJGDJ_00581 or JKJGDJ_01304 or JKJGDJ_05481

122. Ribonucleoside-diphosphate reductase (CDP), EC 1.17.4.1
   CDP + Reduced thioredoxin -> DCDP + H2O + Oxidized thioredoxin  (cytosol)
   Genes: JKJGDJ_01946 or JKJGDJ_02261 or JKJGDJ_03550 or JKJGDJ_04099 or JKJGDJ_05534 or (JKJGDJ_02433 and JKJGDJ_02434) or (JKJGDJ_01946 and JKJGDJ_02433 and JKJGDJ_02434) or (JKJGDJ_02433 and JKJGDJ_02434 and JKJGDJ_03825) or (JKJGDJ_02433 and JKJGDJ_02434 and JKJGDJ_05534)

123. Ribonucleoside-diphosphate reductase (CDP) (glutaredoxin)
   CDP + Glutaredoxin (reduced) -> DCDP + Glutaredoxin (oxidized) + H2O  (cytosol)
   Genes: JKJGDJ_02377 or JKJGDJ_02456 or JKJGDJ_03975